Nicotinate and nicotinamide metabolism in Pseudanabaena sp. PCC 7367
Subsystem of Path2Models BMID000000142781, a genome-scale metabolic model of Pseudanabaena sp. PCC 7367. It holds 14 reactions and 10 genes.
The model assigns no subsystems; reactions are grouped by the KEGG pathway of their KEGG reaction, so a group may be only a fragment of its pathway. Arrows are two-way because the pipeline did not curate directions.

reaction | equation | compartment | EC | gene rule | PMID
MNXR55085_i: L-aspartate:oxygen oxidoreductase | H(+) + hydrogen peroxide + Iminoaspartate ⇌ dioxygen + L-aspartate(1-) | intracellular | 1.4.3.16 | Pse7367_3931 | -
MNXR60407_i: L-aspartate:NADP+ oxidoreductase (deaminating) | H(+) + H(+) + Iminoaspartate + NADPH ⇌ L-aspartate(1-) + NADP(+) | intracellular | 1.4.1.21 | Pse7367_3931 | -
MNXR55081_i: L-aspartate:NAD+ oxidoreductase (deaminating) | H(+) + H(+) + NADH(2-) + Iminoaspartate ⇌ L-aspartate(1-) + NAD(+) | intracellular | 1.4.1.21 | Pse7367_3931 | -
MNXR33034_i: Deamido-NAD+:L-glutamine amido-ligase (AMP-forming) | H2O + ATP + deamido-NAD(2-) + L-glutamine zwitterion ⇌ H(+) + diphosphate(3-) + AMP + NAD(+) + L-glutamate | intracellular | 6.3.1.5, 6.3.5.1 | Pse7367_2423 | -
MNXR3827_i: ATP:nicotinamide-nucleotide adenylyltransferase | H(+) + ATP + beta-nicotinamide D-ribonucleotide ⇌ diphosphate(3-) + NAD(+) | intracellular | 2.7.7.1, 2.7.7.18 | Pse7367_2425 | -
MNXR3759_i: ATP:NAD+ 2'-phosphotransferase | H(+) + NADP(+) + ADP ⇌ ATP + NAD(+) | intracellular | 2.7.1.23 | Pse7367_0559 or Pse7367_1053 | -
MNXR3769_i: deamido-NAD+:ammonia ligase (AMP-forming) | H(+) + diphosphate(3-) + AMP + NAD(+) ⇌ NH4(+) + ATP + deamido-NAD(2-) | intracellular | 6.3.1.5, 6.3.5.1 | Pse7367_2423 | -
MNXR3836_i: ATP:nicotinamide-nucleotide adenylyltransferase | H(+) + nicotinate beta-D-ribonucleotide + ATP ⇌ diphosphate(3-) + deamido-NAD(2-) | intracellular | 2.7.7.1, 2.7.7.18 | Pse7367_2425 | -
MNXR55770_i: Nicotinate-nucleotide:pyrophosphate phosphoribosyltransferase (carboxylating) | 2 H(+) + 5-phosphoribosyl diphosphate + quinolinate(2-) ⇌ diphosphate(3-) + CO(2) + nicotinate beta-D-ribonucleotide | intracellular | 2.4.2.19 | Pse7367_2252 | -
MNXR3870_i: Nicotinate D-ribonucleotide phosphohydrolase | nicotinate beta-D-ribonucleotide + H2O ⇌ beta-D-ribosylnicotinate + phosphate | intracellular | 3.1.3.5 | Pse7367_0538 or Pse7367_0637 | -
MNXR55749_i: Nicotinate D-ribonucleotide:diphosphate phosphoribosyltransferase | H(+) + nicotinate + 5-phosphoribosyl diphosphate ⇌ diphosphate(3-) + nicotinate beta-D-ribonucleotide | intracellular | 2.4.2.11 | Pse7367_2426 | -
MNXR3771_i: NADPH:NAD+ oxidoreductase | NADPH + NAD(+) ⇌ NADH(2-) + NADP(+) | intracellular | 1.6.1.1, 1.6.1.2 | Pse7367_0559 or Pse7367_1053 | -
MNXR55871_i: glycerone phosphate:iminosuccinate alkyltransferase (cyclizing) | Iminoaspartate + glycerone phosphate ⇌ 2 H2O + quinolinate(2-) + phosphate | intracellular | 2.5.1.72 | Pse7367_1374 | -
MNXR15016_i: Nicotinamide ribonucleotide phosphohydrolase | H2O + beta-nicotinamide D-ribonucleotide ⇌ beta-nicotinamide D-riboside + phosphate | intracellular | 3.1.3.5 | Pse7367_0538 or Pse7367_0637 | -